Pathway: Non-homologous end-joining - Dietzia sp. oral taxon 368
KEGG pathway dit03450
Organism: Dietzia sp. oral taxon 368 (Prokaryotes > Bacteria > Actinomycetota > Dietzia)
Genes are placed on KEGG's reference pathway by orthology. The organism may not use every step.
Class: Genetic Information Processing > Replication and repair

[Genes]
* C3V38_02730: Ku protein [K10979]
* C3V38_02795: ATP-dependent DNA ligase [K01971; EC 6.5.1.1]
